One subsystem of genericHuman2 (SysBioChalmers/LiverCellMetabolismSimulation), a genome-scale metabolic model of Homo sapiens: 28 reactions and 31 genes.

1. HMR_4681, EC 4.1.1.28
   phenylalanine => CO2 + phenethylamine  (cytosol)
   Genes: DDC

2. HMR_4682, EC 1.4.3.4, 1.4.3.21
   H2O + O2 + phenethylamine => H2O2 + NH3 + phenylacetaldehyde  (cytosol)
   Genes: AOC1 or MAOB or AOC3 or AOC2 or MAOA

3. HMR_4683, EC 1.2.1.5, 1.2.1.39
   H2O + NAD+ + phenylacetaldehyde => H+ + NADH + phenylacetate  (cytosol)
   Genes: ALDH3B1 or ALDH3A1 or ALDH3B2 or ALDH1A3

4. HMR_4686, EC 1.2.1.5
   H+ + NADPH + phenylacetate => H2O + NADP+ + phenylacetaldehyde  (cytosol)
   Genes: ALDH3B1 or ALDH3A1 or ALDH3B2 or ALDH1A3

5. HMR 4702, EC 4.1.1.-
   homogentisate + NADPH + O2 => CO2 + gentisate aldehyde + H+ + H2O + NADP+  (cytosol)

6. HMR_4703, EC 1.2.1.29
   gentisate aldehyde + H2O + NAD+ => 2,5-dihydroxybenzoate + H+ + NADH  (cytosol)
   Genes: AOX1 Closed in the default model.

7. HMR_4704, EC 1.2.3.1
   gentisate aldehyde + H2O + O2 => 2,5-dihydroxybenzoate + H2O2  (cytosol)
   Genes: AOX1 Closed in the default model.

8. HMR_7689, EC 2.8.2.1
   dopamine + PAPS => dopamine-3-O-sulfate + PAP  (cytosol)
   Genes: SULT1A1 or SULT1A2 or SULT1A4 or SULT1A3 or LOC101060714

9. HMR_7701, EC 1.11.1.-, 1.6.3.1
   H+ + NADPH + O2 => H2O2 + NADP+  (cytosol)
   Genes: DUOX1 or DUOX2 Closed in the default model.

10. HMR_8094
   noradrenaline + PAPS => norepinephrine sulfate + PAP  (cytosol)
   Genes: SLX1A-SULT1A3 Closed in the default model.

11. HMR_8529, EC 1.4.3.6, 1.4.3.21, 1.4.3.22
   H2O + methylamine + O2 => formaldehyde + H2O2 + NH3  (cytosol)
   Genes: AOC1 or AOC3 or AOC2

12. HMR_3935, EC 4.4.1.22
   formaldehyde + GSH <=> hydroxymethylglutathione  (cytosol)
   Genes: HMGCL

13. HMR_8530, EC 1.1.1.1
   formaldehyde + GSH + NAD+ <=> formylglutathione + H+ + NADH  (cytosol)
   Genes: ADHFE1 or ADH6 or ADH1A or ADH7 or ADH1B or ADH5 or ADH4 or ADH1C

14. HMR_8533, EC 1.14.18.1
   2 2-carboxy-2,3-dihydro-5,6-dihydroxyindole + O2 => 2 H2O + 2 L-dopachrome  (cytosol)
   Genes: TYR Closed in the default model.

15. HMR_9733
   L-dopachrome => CO2 + 5,6-dihydroxyindole  (cytosol)

16. HMR_9734, EC 1.14.18.1
   O2 + 2 5,6-dihydroxyindole => 2 H2O + 2 indole-5,6-quinone  (cytosol)
   Genes: TYR Closed in the default model.

17. HMR_8540
   5,6-dihydroxyindole-2-carboxylate + O2 + indole-5,6-quinone => H2O + eumelanin  (cytosol)

18. HMR_8534, EC 2.8.2.1
   PAPS + triiodothyronine => 3,5,3-triiodothyronine-4-sulfate + PAP  (cytosol)
   Genes: SULT1A1 or SULT1A2 or SULT1A4 or SULT1A3 or LOC101060714

19. HMR_8535, EC 2.8.2.1
   PAPS + tyramine => PAP + tyramine-O-sulfate  (cytosol)
   Genes: SULT1A1 or SULT1A2 or SULT1A4 or SULT1A3 or LOC101060714

20. HMR_8537, EC 1.14.16.2
   O2 + tetrahydrobiopterin + tyrosine => 4alpha-hydroxytetrahydrobiopterin + L-dopa  (cytosol)
   Genes: TH Closed in the default model.

21. HMR_8542, EC 1.14.18.1
   2 L-dopa + O2 => 2 H2O + 2 L-dopaquinone  (cytosol)
   Genes: TYR Closed in the default model.

22. HMR_8541, EC 1.14.18.1
   O2 + 2 tyrosine => 2 L-dopa  (cytosol)
   Genes: TYR Closed in the default model.

23. HMR_8630, EC 1.14.18.1
   2 4-coumarate + O2 => 2 caffeate  (cytosol)
   Genes: TYR Closed in the default model.

24. HMR_4685, EC 1.2.1.5, 1.2.1.39
   H2O + NAD+ + phenylacetaldehyde => H+ + NADH + phenylacetate  (mitochondrion)
   Genes: ALDH3B1 or ALDH3A1 or ALDH3B2 or ALDH1A3

25. HMR_4687, EC 1.2.1.5
   H+ + NADPH + phenylacetate => H2O + NADP+ + phenylacetaldehyde  (mitochondrion)
   Genes: ALDH3B1 or ALDH3A1 or ALDH3B2 or ALDH1A3

26. HMR_6988, EC 1.11.1.8
   2 H+ + H2O2 + 2 iodide => 2 H2O + iodine  (cytosol)
   Genes: TPO Closed in the default model.

27. HMR_8543, EC 1.11.1.8
   3-iodo-L-tyrosine + iodine => 3,5-diiodo-L-tyrosine + H+ + iodide  (cytosol)
   Genes: TPO Closed in the default model.

28. HMR_8544, EC 1.11.1.8
   iodine + tyrosine => 3-iodo-L-tyrosine + H+ + iodide  (cytosol)
   Genes: TPO Closed in the default model.

Subsystem: Tyrosine metabolism